D-Glutamine and D-glutamate metabolism in Lacticaseibacillus rhamnosus
Subsystem of Lactobacillus rhamnosus strain Lr071 (Tjmoutinho/Lactobacillus), a genome-scale metabolic model of Lacticaseibacillus rhamnosus. It holds 3 reactions and 3 genes.
The model file names no subsystems; reactions are grouped by the subsystem or pathway that their identifiers have in BiGG, VMH, KEGG or MetaCyc, so a group may be only a fragment of its pathway.

reaction | equation | compartment | EC | gene rule | PMID
rxn00193_c: glutamate racemase | L-Glutamate <=> D-Glutamate | cytosol | 5.1.1.3 | 47715__SBML_DOT]SBML_DOT__peg_._2622 or 47715__SBML_DOT]SBML_DOT__peg_._500 | -
rxn02008_c: UDP-N-acetylmuramoyl-L-alanine:D-glutamate ligase(ADP-forming) | ATP + D-Glutamate + UDP-N-acetylmuramoyl-L-alanine => ADP + Phosphate + H+ + UDP-N-acetylmuramoyl-L-alanyl-D-glutamate | cytosol | 6.3.2.9 | 47715__SBML_DOT]SBML_DOT__peg_._1096 | -
rxn02286_c: UDP-N-acetylmuramate:L-alanine ligase (ADP-forming) | ATP + L-Alanine + UDP-MurNAc => ADP + Phosphate + H+ + UDP-N-acetylmuramoyl-L-alanine | cytosol | 6.3.2.8 | - | -